# Biosynthesis of secondary metabolites - Acaryochloris marina (part 3 of 3)
KEGG pathway amr01110
Organism: Acaryochloris marina (Prokaryotes > Bacteria > Cyanobacteriota > Acaryochloris)
The steps and any description are KEGG's general ones. This genome's genes are matched to them by orthology.

[Further reactions]
  2-Phospho-D-glycerate <=> Phosphoenolpyruvate. 2-Phospho-D-glycerate <=> Phosphoenolpyruvate + H2O (R00658, EC 4.2.1.11). Catalysed by enolase 1/2/3: eno (AM1_3978).
  2-Phospho-D-glycerate <=> 3-Phospho-D-glycerate (R01518, EC 5.4.2.12). Catalysed by 2,3-bisphosphoglycerate-independent phosphoglycerate mutase: gpmI (AM1_1643).
  Ammonia <=> L-Glutamine. L-Glutamine + H2O <=> L-Glutamate + Ammonia (R00256, EC 3.5.1.2, 6.3.5.5). Catalysed by glutaminase: AM1_0365; carbamoyl-phosphate synthase large subunit: carB; carbamoyl-phosphate synthase small subunit: carA; phosphoribosylformylglycinamidine synthase subunit PurQ / glutaminase: purQ (AM1_1434).
  L-Proline <=> (S)-1-Pyrroline-5-carboxylate. L-Proline + NAD+ <=> (S)-1-Pyrroline-5-carboxylate + NADH + H+ (R01248, EC 1.5.1.2). Catalysed by pyrroline-5-carboxylate reductase: proC (AM1_5367).
  L-Proline <=> (S)-1-Pyrroline-5-carboxylate. L-Proline + NADP+ <=> (S)-1-Pyrroline-5-carboxylate + NADPH + H+ (R01251, EC 1.5.1.2). Catalysed by pyrroline-5-carboxylate reductase: proC.
  L-Proline <=> (S)-1-Pyrroline-5-carboxylate. L-Proline + Quinone <=> (S)-1-Pyrroline-5-carboxylate + Hydroquinone (R01253, EC 1.5.5.2). Catalysed by RHH-type transcriptional regulator, proline utilization regulon repressor / proline dehydrogenase / delta 1-pyrroline-5-carboxylate dehydrogenase: putA (AM1_C0178).
  ATP + Glycerol <=> ADP + sn-Glycerol 3-phosphate (R00847, EC 2.7.1.30). Catalysed by glycerol kinase: glpK (AM1_1688).
  Links 1-Acylglycerol and Glycerol. 1-Acylglycerol + H2O <=> Glycerol + Fatty acid (R01351, EC 3.1.1.23). Catalysed by acylglycerol lipase: AM1_5958.
  Links D-Glyceraldehyde and D-Glycerate. D-Glyceraldehyde + NAD+ + H2O <=> D-Glycerate + NADH + H+ (R01752, EC 1.2.1.3). Catalysed by aldehyde dehydrogenase (NAD+): AM1_1336, AM1_3110.
  Links Triacylglycerol and 1,2-Diacyl-sn-glycerol. Triacylglycerol + H2O <=> 1,2-Diacyl-sn-glycerol + Fatty acid (R02250, EC 3.1.1.3). Catalysed by triacylglycerol lipase: AM1_1477, AM1_B0385.
  Phosphatidate <=> CDP-diacylglycerol. CTP + Phosphatidate <=> Diphosphate + CDP-diacylglycerol (R01799, EC 2.7.7.41). Catalysed by phosphatidate cytidylyltransferase: cdsA (AM1_1155).
  Phosphatidate <=> 1-Acyl-sn-glycerol 3-phosphate. Phosphatidate + CoA <=> 1-Acyl-sn-glycerol 3-phosphate + Acyl-CoA (R02241, EC 2.3.1.51). Catalysed by 1-acyl-sn-glycerol-3-phosphate acyltransferase: AM1_3311, AM1_3515.
  1,2-Diacyl-sn-glycerol <=> Phosphatidate. ATP + 1,2-Diacyl-sn-glycerol <=> ADP + Phosphatidate (R02240, EC 2.7.1.107). Catalysed by diacylglycerol kinase (ATP): AM1_1431.
  Links Triacylglycerol and 1,2-Diacyl-sn-glycerol. Triacylglycerol + CoA <=> 1,2-Diacyl-sn-glycerol + Acyl-CoA (R02251, EC 2.3.1.20). Catalysed by diacylglycerol/phytol O-acyltransferase: AM1_D0250.
  Links 1,2-Diacyl-sn-glycerol and Sulfoquinovosyldiacylglycerol. UDP-6-sulfoquinovose + 1,2-Diacyl-sn-glycerol <=> Sulfoquinovosyldiacylglycerol + UDP (R06867). Catalysed by sulfoquinovosyltransferase: AM1_4136.
  ADP <=> ATP. ATP + NDP <=> ADP + Nucleoside triphosphate (R00331, EC 2.7.4.6). Catalysed by nucleoside-diphosphate kinase: ndk (AM1_3733).
  L-Glutamate 5-semialdehyde <=> L-Glutamyl 5-phosphate. L-Glutamate 5-semialdehyde + Orthophosphate + NADP+ <=> L-Glutamyl 5-phosphate + NADPH + H+ (R03313, EC 1.2.1.41). Catalysed by glutamate-5-semialdehyde dehydrogenase: AM1_1006, proA (AM1_2014).
  N-Acetyl-L-glutamate 5-semialdehyde <=> N-Acetyl-L-glutamate 5-phosphate. N-Acetyl-L-glutamate 5-semialdehyde + Orthophosphate + NADP+ <=> N-Acetyl-L-glutamate 5-phosphate + NADPH + H+ (R03443, EC 1.2.1.38). Catalysed by N-acetyl-gamma-glutamyl-phosphate reductase: argC (AM1_0609).
  S-Adenosylmethioninamine + Putrescine <=> Spermidine. S-Adenosylmethioninamine + Putrescine <=> 5'-Methylthioadenosine + Spermidine (R01920, EC 2.5.1.16). Catalysed by spermidine synthase: speE (AM1_1731), speE (AM1_3527).
  sn-Glycerol 3-phosphate <=> Glycerone phosphate. sn-Glycerol 3-phosphate + NAD+ <=> Glycerone phosphate + NADH + H+ (R00842, EC 1.1.1.94). Catalysed by glycerol-3-phosphate dehydrogenase (NAD(P)+): AM1_4768.
  sn-Glycerol 3-phosphate <=> Glycerone phosphate. sn-Glycerol 3-phosphate + NADP+ <=> Glycerone phosphate + NADPH + H+ (R00844, EC 1.1.1.94). Catalysed by glycerol-3-phosphate dehydrogenase (NAD(P)+): AM1_4768.
  sn-Glycerol 3-phosphate <=> Glycerone phosphate. sn-Glycerol 3-phosphate + FAD <=> Glycerone phosphate + FADH2 (R00848, EC 1.1.5.3). Catalysed by glycerol-3-phosphate dehydrogenase: AM1_2702, glpD (AM1_4767).
  sn-Glycerol 3-phosphate <=> 1-Acyl-sn-glycerol 3-phosphate. Acyl phosphate + sn-Glycerol 3-phosphate <=> 1-Acyl-sn-glycerol 3-phosphate + Orthophosphate (R12241, EC 2.3.1.275). Catalysed by acyl phosphate:glycerol-3-phosphate acyltransferase: AM1_4240.
  D-Ribulose 5-phosphate <=> D-Xylulose 5-phosphate (R01529, EC 5.1.3.1). Catalysed by ribulose-phosphate 3-epimerase: rpe (AM1_1399).
  3-Methoxy-4-hydroxy-5-polyprenylbenzoate <=> 2-Polyprenyl-6-methoxyphenol. 3-Methoxy-4-hydroxy-5-polyprenylbenzoate <=> 2-Polyprenyl-6-methoxyphenol + CO2 (R08772, EC 4.1.1.130). Catalysed by 4-hydroxy-3-methoxy-5-polyprenylbenzoate decarboxylase: AM1_0163, AM1_2102, AM1_4223.
  2-Polyprenyl-6-methoxyphenol <=> 2-Polyprenyl-6-methoxy-1,4-benzoquinone. 2-Polyprenyl-6-methoxyphenol + Oxygen <=> 2-Polyprenyl-6-methoxy-1,4-benzoquinone + H2O (R08773, EC 1.14.13.-). Catalysed by 2-octaprenyl-6-methoxyphenol hydroxylase: ubiH.
  D-Fructose 6-phosphate <=> D-Fructose 1,6-bisphosphate. ATP + D-Fructose 6-phosphate <=> ADP + D-Fructose 1,6-bisphosphate (R00756, EC 2.7.1.11). Catalysed by ATP-dependent phosphofructokinase / diphosphate-dependent phosphofructokinase: pfkA (AM1_3947), pfkA (AM1_D0143).
  D-Fructose 1,6-bisphosphate <=> Glycerone phosphate + D-Glyceraldehyde 3-phosphate (R01068, EC 4.1.2.13). Catalysed by fructose-bisphosphate aldolase, class I: AM1_3372; fructose-bisphosphate aldolase, class II: fba (AM1_1506).
  D-Glyceraldehyde 3-phosphate <=> Glycerone phosphate (R01015, EC 5.3.1.1). Catalysed by triosephosphate isomerase (TIM): tpiA (AM1_4389).
  D-Glyceraldehyde 3-phosphate <=> 3-Phospho-D-glyceroyl phosphate. D-Glyceraldehyde 3-phosphate + Orthophosphate + NAD+ <=> 3-Phospho-D-glyceroyl phosphate + NADH + H+ (R01061, EC 1.2.1.12, 1.2.1.59). Catalysed by glyceraldehyde 3-phosphate dehydrogenase (phosphorylating): gapA (AM1_0949); glyceraldehyde-3-phosphate dehydrogenase (NAD(P)+) (phosphorylating): gapA (AM1_4369).
  D-Glyceraldehyde 3-phosphate <=> 3-Phospho-D-glyceroyl phosphate. D-Glyceraldehyde 3-phosphate + Orthophosphate + NADP+ <=> 3-Phospho-D-glyceroyl phosphate + NADPH + H+ (R01063, EC 1.2.1.59). Catalysed by glyceraldehyde-3-phosphate dehydrogenase (NAD(P)+) (phosphorylating): gapA.
  D-Glyceraldehyde 3-phosphate + D-Fructose 6-phosphate <=> D-Erythrose 4-phosphate + D-Xylulose 5-phosphate. D-Fructose 6-phosphate + D-Glyceraldehyde 3-phosphate <=> D-Erythrose 4-phosphate + D-Xylulose 5-phosphate (R01067, EC 2.2.1.1). Catalysed by transketolase: tktA (AM1_5521).
  D-Glyceraldehyde 3-phosphate + Sedoheptulose 7-phosphate <=> D-Xylulose 5-phosphate + D-Ribose 5-phosphate. Sedoheptulose 7-phosphate + D-Glyceraldehyde 3-phosphate <=> D-Ribose 5-phosphate + D-Xylulose 5-phosphate (R01641, EC 2.2.1.1). Catalysed by transketolase: tktA.
  D-Ribose 5-phosphate <=> 5-Phospho-alpha-D-ribose 1-diphosphate. ATP + D-Ribose 5-phosphate <=> AMP + 5-Phospho-alpha-D-ribose 1-diphosphate (R01049, EC 2.7.6.1). Catalysed by ribose-phosphate pyrophosphokinase: prsA (AM1_0807).
  D-Ribose 5-phosphate <=> D-Ribulose 5-phosphate (R01056, EC 5.3.1.6). Catalysed by ribose 5-phosphate isomerase A: rpiA (AM1_2415); ribose 5-phosphate isomerase B: rpiB (AM1_6263).
  D-Glyceraldehyde 3-phosphate + Sedoheptulose 7-phosphate <=> D-Erythrose 4-phosphate + D-Fructose 6-phosphate. Sedoheptulose 7-phosphate + D-Glyceraldehyde 3-phosphate <=> D-Erythrose 4-phosphate + D-Fructose 6-phosphate (R08575, EC 2.2.1.2). Catalysed by transaldolase: AM1_1655, tal (AM1_2876), tal (AM1_6011); transaldolase / glucose-6-phosphate isomerase: tal (AM1_6318).
  D-Fructose 6-phosphate <=> D-Fructose 1,6-bisphosphate. D-Fructose 1,6-bisphosphate + H2O <=> D-Fructose 6-phosphate + Orthophosphate (R00762, EC 3.1.3.11). Catalysed by fructose-1,6-bisphosphatase I: fbp (AM1_2875), fbp (AM1_6321); fructose-1,6-bisphosphatase II / sedoheptulose-1,7-bisphosphatase: glpX (AM1_2283), glpX (AM1_5758).
  D-Fructose 6-phosphate <=> D-Fructose 1,6-bisphosphate. Diphosphate + D-Fructose 6-phosphate <=> Orthophosphate + D-Fructose 1,6-bisphosphate (R00764, EC 2.7.1.90). Catalysed by ATP-dependent phosphofructokinase / diphosphate-dependent phosphofructokinase: pfkA.
  2-Oxoadipate <=> Glutaryl-CoA. 2-Oxoadipate + CoA + NAD+ <=> Glutaryl-CoA + CO2 + NADH + H+ (R01933, EC 1.2.1.-). Catalysed by dihydrolipoyl dehydrogenase: lpdA.
  Indole <=> L-Tryptophan. L-Serine + Indole <=> L-Tryptophan + H2O (R00674, EC 4.2.1.20). Catalysed by tryptophan synthase alpha chain: trpA; tryptophan synthase beta chain: trpB.
  L-Arginine <=> Agmatine. L-Arginine <=> Agmatine + CO2 (R00566, EC 4.1.1.19). Catalysed by arginine decarboxylase: speA (AM1_1658).
  Agmatine <=> Putrescine. Agmatine + H2O <=> Putrescine + Urea (R01157, EC 3.5.3.11). Catalysed by agmatinase: speB (AM1_2833), speB (AM1_3528).
  Agmatine <=> N-Carbamoylputrescine. Agmatine + H2O <=> N-Carbamoylputrescine + Ammonia (R01416, EC 3.5.3.12). Catalysed by agmatine deiminase: AM1_4201.
  Isocitrate <=> 2-Oxoglutarate. Isocitrate + NAD+ <=> 2-Oxoglutarate + CO2 + NADH + H+ (R00709, EC 1.1.1.41). Catalysed by isocitrate dehydrogenase (NAD+): icd (AM1_5753).
  Isocitrate <=> Oxalosuccinate. Isocitrate + NADP+ <=> Oxalosuccinate + NADPH + H+ (R01899, EC 1.1.1.42). Catalysed by isocitrate dehydrogenase: icd (AM1_5754).
  Oxalosuccinate <=> 2-Oxoglutarate. Oxalosuccinate <=> 2-Oxoglutarate + CO2 (R00268, EC 1.1.1.42). Catalysed by isocitrate dehydrogenase: icd.
  (S)-Malate <=> Fumarate. (S)-Malate <=> Fumarate + H2O (R01082, EC 4.2.1.2). Catalysed by fumarate hydratase, class II: fumC (AM1_1394).
  D-Glucose 1-phosphate <=> alpha-D-Glucose 6-phosphate (R00959, EC 5.4.2.2). Catalysed by phosphoglucomutase: AM1_5123.
  alpha-D-Glucose 6-phosphate <=> beta-D-Glucose 6-phosphate (R02739, EC 5.1.3.15, 5.3.1.9). Catalysed by glucose-6-phosphate 1-epimerase: AM1_5101; glucose-6-phosphate isomerase: pgi (AM1_4272); transaldolase / glucose-6-phosphate isomerase: tal.
  beta-D-Glucose 6-phosphate <=> D-Glucono-1,5-lactone 6-phosphate. beta-D-Glucose 6-phosphate + NADP+ <=> D-Glucono-1,5-lactone 6-phosphate + NADPH + H+ (R02736, EC 1.1.1.363, 1.1.1.49). Catalysed by glucose-6-phosphate 1-dehydrogenase: zwf (AM1_2877), zwf (AM1_6320).
  D-Glucono-1,5-lactone 6-phosphate <=> 6-Phospho-D-gluconate. D-Glucono-1,5-lactone 6-phosphate + H2O <=> 6-Phospho-D-gluconate (R02035, EC 3.1.1.31). Catalysed by 6-phosphogluconolactonase: pgl (AM1_2637).
  6-Phospho-D-gluconate <=> D-Ribulose 5-phosphate. 6-Phospho-D-gluconate + NADP+ <=> D-Ribulose 5-phosphate + CO2 + NADPH + H+ (R01528, EC 1.1.1.44). Catalysed by 6-phosphogluconate dehydrogenase: gnd (AM1_2091), gnd (AM1_6319).
  6-Phospho-D-gluconate <=> D-Ribulose 5-phosphate. 6-Phospho-D-gluconate + NAD+ <=> D-Ribulose 5-phosphate + CO2 + NADH + H+ (R10221, EC 1.1.1.343). Catalysed by 6-phosphogluconate dehydrogenase: gnd.
  beta-D-Glucose 6-phosphate <=> D-Glucono-1,5-lactone 6-phosphate. beta-D-Glucose 6-phosphate + NAD+ <=> D-Glucono-1,5-lactone 6-phosphate + NADH + H+ (R10907, EC 1.1.1.363). Catalysed by glucose-6-phosphate 1-dehydrogenase: zwf.
  alpha-D-Glucose 6-phosphate <=> beta-D-Fructose 6-phosphate (R02740, EC 5.3.1.9). Catalysed by glucose-6-phosphate isomerase: pgi; transaldolase / glucose-6-phosphate isomerase: tal.
  alpha-D-Glucose 6-phosphate <=> D-Fructose 6-phosphate (R13199, EC 5.3.1.9). Catalysed by glucose-6-phosphate isomerase: pgi; transaldolase / glucose-6-phosphate isomerase: tal.
  D-Glucose 1-phosphate <=> D-Glucose 6-phosphate (R08639, EC 5.4.2.2). Catalysed by phosphoglucomutase: AM1_5123.
  D-Glucose 6-phosphate <=> D-Glucose. ATP + D-Glucose <=> ADP + D-Glucose 6-phosphate (R00299, EC 2.7.1.2). Catalysed by glucokinase: glk (AM1_0140); glucokinase: AM1_2913.
  D-Gluconic acid <=> 6-Phospho-D-gluconate. ATP + D-Gluconic acid <=> ADP + 6-Phospho-D-gluconate (R01737, EC 2.7.1.12). Catalysed by gluconokinase: gntK (AM1_4094).
  D-Glucose 6-phosphate <=> D-Fructose 6-phosphate (R00771, EC 5.3.1.9). Catalysed by glucose-6-phosphate isomerase: pgi; transaldolase / glucose-6-phosphate isomerase: tal.
  D-Glucose 6-phosphate <=> 1D-myo-Inositol 3-phosphate (R07324, EC 5.5.1.4). Catalysed by myo-inositol-1-phosphate synthase: ino1 (AM1_0134).
  1D-myo-Inositol 3-phosphate <=> myo-Inositol. 1D-myo-Inositol 3-phosphate + H2O <=> myo-Inositol + Orthophosphate (R01187, EC 3.1.3.25). Catalysed by myo-inositol-1(or 4)-monophosphatase: AM1_0590, AM1_3989, AM1_5941.
  Starch <=> D-Glucose 1-phosphate. Starch + Orthophosphate <=> Amylose + D-Glucose 1-phosphate (R02111, EC 2.4.1.1). Catalysed by glycogen phosphorylase: glgP (AM1_2114), glgP (AM1_D0200); 4-alpha-glucanotransferase: malQ (AM1_2103).
  Starch <=> Maltose + Dextrin. Starch <=> Dextrin + Maltose (R02112, EC 3.2.1.1, 3.2.1.133). Catalysed by alpha-amylase: AM1_2293; cyclomaltodextrinase / maltogenic alpha-amylase / neopullulanase: AM1_0622.
  Maltodextrin <=> Maltose. Maltodextrin + H2O <=> Maltose (R11262, EC 3.2.1.1, 3.2.1.133). Catalysed by alpha-amylase: AM1_2293; cyclomaltodextrinase / maltogenic alpha-amylase / neopullulanase: AM1_0622.
  Succinate <=> Fumarate. Quinone + Succinate <=> Hydroquinone + Fumarate (R02164, EC 1.3.5.1). Catalysed by succinate dehydrogenase flavoprotein subunit: sdhA (AM1_2784); succinate dehydrogenase iron-sulfur subunit: frdB (AM1_3667); succinate dehydrogenase cytochrome b subunit: AM1_5526.
  L-Threonine <=> 2-Oxobutanoate. L-Threonine <=> 2-Oxobutanoate + Ammonia (R00996, EC 4.3.1.19). Catalysed by threonine dehydratase: ilvA.
  (2'S)-Deoxymyxol 2'-alpha-L-fucoside <=> (3R,2'S)-Myxol 2'-alpha-L-fucoside (R07556, EC 1.14.13.-). Catalysed by beta-carotene hydroxylase: crtR.
  Geranyl diphosphate <=> all-trans-Nonaprenyl diphosphate. Geranyl diphosphate + 7 Isopentenyl diphosphate <=> all-trans-Nonaprenyl diphosphate + 7 Diphosphate (R09250, EC 2.5.1.84). Catalysed by all-trans-nonaprenyl-diphosphate synthase: sds.
  Links Echinenone and 3'-Hydroxyechinenone. Echinenone + 2 Reduced ferredoxin + H+ + Oxygen <=> 3'-Hydroxyechinenone + 2 Oxidized ferredoxin + H2O (R07561, EC 1.14.13.-). Catalysed by beta-carotene hydroxylase: crtR.
  Penicillin <=> Penicilloic acid. Penicillin + H2O <=> Penicilloic acid (R06363, EC 3.5.2.6). Catalysed by beta-lactamase class A: AM1_1804.
  Fe-coproporphyrin III <=> Coproporphyrin III. Fe-coproporphyrin III + 2 H+ <=> Coproporphyrin III + Fe2+ (R11329, EC 4.99.1.9). Catalysed by protoporphyrin/coproporphyrin ferrochelatase: hemH.
  Aminofructose 6-phosphate <=> Iminoerythrose 4-phosphate. Aminofructose 6-phosphate + D-Ribose 5-phosphate <=> Iminoerythrose 4-phosphate + Sedoheptulose 7-phosphate (R06590, EC 2.2.1.1). Catalysed by transketolase: tktA.
  AMP <=> ADP. ATP + AMP <=> 2 ADP (R00127, EC 2.7.4.3). Catalysed by adenylate kinase: adk (AM1_2414), adk (AM1_4715).
  IMP <=> 1-(5'-Phosphoribosyl)-5-formamido-4-imidazolecarboxamide. IMP + H2O <=> 1-(5'-Phosphoribosyl)-5-formamido-4-imidazolecarboxamide (R01127, EC 3.5.4.10). Catalysed by phosphoribosylaminoimidazolecarboxamide formyltransferase / IMP cyclohydrolase: purH (AM1_5779).
  IMP <=> Xanthosine 5'-phosphate. IMP + NAD+ + H2O <=> Xanthosine 5'-phosphate + NADH + H+ (R01130, EC 1.1.1.205). Catalysed by IMP dehydrogenase: gauB (AM1_1867).
  Xanthosine 5'-phosphate <=> Xanthosine. Xanthosine 5'-phosphate + H2O <=> Xanthosine + Orthophosphate (R02719, EC 3.1.3.5). Catalysed by 5'/3'-nucleotidase: surE (AM1_2650), surE (AM1_6052).
  L-Asparagine <=> L-Aspartate. L-Asparagine + H2O <=> L-Aspartate + Ammonia (R00485, EC 3.5.1.1). Catalysed by L-asparaginase: AM1_3436; L-asparaginase / beta-aspartyl-peptidase: AM1_1092.
  Sulfate <=> Adenylyl sulfate. ATP + Sulfate <=> Diphosphate + Adenylyl sulfate (R00529, EC 2.7.7.4). Catalysed by sulfate adenylyltransferase: sat (AM1_4564).
  L-Asparagine <=> L-Aspartate. ATP + L-Aspartate + L-Glutamine + H2O <=> AMP + Diphosphate + L-Asparagine + L-Glutamate (R00578, EC 6.3.5.4). Catalysed by asparagine synthase (glutamine-hydrolysing): AM1_0378, asnB (AM1_1915), asnB (AM1_5764).
  (S)-Lactate <=> Pyruvate. (S)-Lactate + NAD+ <=> Pyruvate + NADH + H+ (R00703, EC 1.1.1.27). Catalysed by L-lactate dehydrogenase: ldh (AM1_5026).
  Ethanol <=> Acetaldehyde. Ethanol + NADP+ <=> Acetaldehyde + NADPH + H+ (R00746, EC 1.1.1.2). Catalysed by alcohol/geraniol dehydrogenase (NADP+): AM1_4818.
  Ethanol <=> Acetaldehyde. Ethanol + NAD+ <=> Acetaldehyde + NADH + H+ (R00754, EC 1.1.1.1). Catalysed by S-(hydroxymethyl)glutathione dehydrogenase / alcohol dehydrogenase: AM1_2463; acetaldehyde dehydrogenase / alcohol dehydrogenase: AM1_0442; alcohol dehydrogenase, propanol-preferring: AM1_D0148.
  5-Phosphoribosylamine <=> 5-Phospho-alpha-D-ribose 1-diphosphate. 5-Phosphoribosylamine + Diphosphate + L-Glutamate <=> L-Glutamine + 5-Phospho-alpha-D-ribose 1-diphosphate + H2O (R01072, EC 2.4.2.14). Catalysed by amidophosphoribosyltransferase: purF (AM1_2613).
  L-Leucine <=> 4-Methyl-2-oxopentanoate. L-Leucine + 2-Oxoglutarate <=> 4-Methyl-2-oxopentanoate + L-Glutamate (R01090, EC 2.6.1.42). Catalysed by branched-chain amino acid aminotransferase: ilvE, AM1_3810.
  beta-D-Glucose <=> beta-D-Glucose 6-phosphate. ATP + beta-D-Glucose <=> ADP + beta-D-Glucose 6-phosphate (R01600, EC 2.7.1.2). Catalysed by glucokinase: glk; glucokinase: AM1_2913.
  beta-D-Glucose <=> beta-D-Glucose 6-phosphate. Polyphosphate + beta-D-Glucose <=> Polyphosphate + beta-D-Glucose 6-phosphate (R02187, EC 2.7.1.63). Catalysed by polyphosphate glucokinase: ppgK (AM1_3815).
  Apo-[acyl-carrier protein] <=> Acyl-carrier protein. CoA + Apo-[acyl-carrier protein] <=> Adenosine 3',5'-bisphosphate + Acyl-carrier protein (R01625, EC 2.7.8.7). Catalysed by holo-[acyl-carrier protein] synthase: AM1_A0245, acpS (AM1_A0248).
  alpha-D-Glucose <=> alpha-D-Glucose 6-phosphate. ATP + alpha-D-Glucose <=> ADP + alpha-D-Glucose 6-phosphate (R01786, EC 2.7.1.2). Catalysed by glucokinase: glk; glucokinase: AM1_2913.
  alpha-D-Glucose <=> alpha-D-Glucose 6-phosphate. Polyphosphate + alpha-D-Glucose <=> Polyphosphate + alpha-D-Glucose 6-phosphate (R02189, EC 2.7.1.63). Catalysed by polyphosphate glucokinase: ppgK.
  N-Acetylornithine <=> N-Acetyl-L-glutamate 5-semialdehyde. N-Acetylornithine + 2-Oxoglutarate <=> N-Acetyl-L-glutamate 5-semialdehyde + L-Glutamate (R02283, EC 2.6.1.11). Catalysed by acetylornithine/N-succinyldiaminopimelate aminotransferase: AM1_1461.
  Prunasin <=> Mandelonitrile. Prunasin + H2O <=> Mandelonitrile + D-Glucose (R02558, EC 3.2.1.21). Catalysed by beta-glucosidase: AM1_3082; beta-glucosidase: AM1_2790.
  Prunasin <=> Amygdalin. Prunasin + D-Glucose <=> Amygdalin + H2O (R02985, EC 3.2.1.21). Catalysed by beta-glucosidase: AM1_3082; beta-glucosidase: AM1_2790.
  5-Phosphoribosylamine <=> 5'-Phosphoribosylglycinamide. ATP + 5-Phosphoribosylamine + Glycine <=> ADP + Orthophosphate + 5'-Phosphoribosylglycinamide (R04144, EC 6.3.4.13). Catalysed by phosphoribosylamine---glycine ligase: purD (AM1_2172).
  5'-Phosphoribosylglycinamide <=> 5'-Phosphoribosyl-N-formylglycinamide. 10-Formyltetrahydrofolate + 5'-Phosphoribosylglycinamide <=> Tetrahydrofolate + 5'-Phosphoribosyl-N-formylglycinamide (R04325, EC 2.1.2.2). Catalysed by phosphoribosylglycinamide formyltransferase 1: purN (AM1_4357).
  5'-Phosphoribosyl-N-formylglycinamide <=> 2-(Formamido)-N1-(5'-phosphoribosyl)acetamidine. ATP + 5'-Phosphoribosyl-N-formylglycinamide + L-Glutamine + H2O <=> ADP + Orthophosphate + 2-(Formamido)-N1-(5'-phosphoribosyl)acetamidine + L-Glutamate (R04463, EC 6.3.5.3). Catalysed by phosphoribosylformylglycinamidine synthase subunit PurS: purS (AM1_1435); phosphoribosylformylglycinamidine synthase subunit PurQ / glutaminase: purQ; phosphoribosylformylglycinamidine synthase subunit PurL: purL (AM1_2612).
  2-(Formamido)-N1-(5'-phosphoribosyl)acetamidine <=> Aminoimidazole ribotide. ATP + 2-(Formamido)-N1-(5'-phosphoribosyl)acetamidine <=> ADP + Orthophosphate + Aminoimidazole ribotide (R04208, EC 6.3.3.1). Catalysed by phosphoribosylformylglycinamidine cyclo-ligase: purM (AM1_0430).
  Aminoimidazole ribotide <=> 5-Carboxyamino-1-(5-phospho-D-ribosyl)imidazole. ATP + Aminoimidazole ribotide + HCO3- <=> ADP + Orthophosphate + 5-Carboxyamino-1-(5-phospho-D-ribosyl)imidazole (R07404, EC 6.3.4.18). Catalysed by 5-(carboxyamino)imidazole ribonucleotide synthase: purK (AM1_4761).
  5-Carboxyamino-1-(5-phospho-D-ribosyl)imidazole <=> 1-(5-Phospho-D-ribosyl)-5-amino-4-imidazolecarboxylate (R07405, EC 5.4.99.18). Catalysed by 5-(carboxyamino)imidazole ribonucleotide mutase: purE (AM1_0857).
  1-(5-Phospho-D-ribosyl)-5-amino-4-imidazolecarboxylate <=> 1-(5'-Phosphoribosyl)-5-amino-4-(N-succinocarboxamide)-imidazole. ATP + 1-(5-Phospho-D-ribosyl)-5-amino-4-imidazolecarboxylate + L-Aspartate <=> ADP + Orthophosphate + 1-(5'-Phosphoribosyl)-5-amino-4-(N-succinocarboxamide)-imidazole (R04591, EC 6.3.2.6). Catalysed by phosphoribosylaminoimidazole-succinocarboxamide synthase: purC (AM1_0588).
  1-(5'-Phosphoribosyl)-5-amino-4-(N-succinocarboxamide)-imidazole <=> 1-(5'-Phosphoribosyl)-5-amino-4-imidazolecarboxamide. 1-(5'-Phosphoribosyl)-5-amino-4-(N-succinocarboxamide)-imidazole <=> Fumarate + 1-(5'-Phosphoribosyl)-5-amino-4-imidazolecarboxamide (R04559, EC 4.3.2.2). Catalysed by adenylosuccinate lyase: purB (AM1_5164).
  1-(5'-Phosphoribosyl)-5-amino-4-imidazolecarboxamide <=> 1-(5'-Phosphoribosyl)-5-formamido-4-imidazolecarboxamide. 10-Formyltetrahydrofolate + 1-(5'-Phosphoribosyl)-5-amino-4-imidazolecarboxamide <=> Tetrahydrofolate + 1-(5'-Phosphoribosyl)-5-formamido-4-imidazolecarboxamide (R04560, EC 2.1.2.3). Catalysed by phosphoribosylaminoimidazolecarboxamide formyltransferase / IMP cyclohydrolase: purH.
  5'-Phosphoribosylglycinamide <=> 5'-Phosphoribosyl-N-formylglycinamide. Formate + ATP + 5'-Phosphoribosylglycinamide <=> ADP + Orthophosphate + 5'-Phosphoribosyl-N-formylglycinamide (R06974, EC 6.3.1.21). Catalysed by phosphoribosylglycinamide formyltransferase 2: purT (AM1_0769).
  2-Octaprenyl-3-methyl-5-hydroxy-6-methoxy-1,4-benzoquinone <=> Ubiquinone-8. 2-Octaprenyl-3-methyl-5-hydroxy-6-methoxy-1,4-benzoquinone + S-Adenosyl-L-methionine <=> Ubiquinone-8 + S-Adenosyl-L-homocysteine (R05614, EC 2.1.1.64). Catalysed by 2-polyprenyl-6-hydroxyphenyl methylase / 3-demethylubiquinone-9 3-methyltransferase: ubiG.
  Divinyl chlorophyllide a <=> Chlorophyllide. Divinyl chlorophyllide a + NADPH + H+ <=> Chlorophyllide + NADP+ (R06272, EC 1.3.1.75). Catalysed by divinyl chlorophyllide a 8-vinyl-reductase: nmrA (AM1_2394).
  Chlorophyllide <=> Protochlorophyllide. Chlorophyllide + NADP+ <=> Protochlorophyllide + NADPH + H+ (R03845, EC 1.3.1.33). Catalysed by protochlorophyllide reductase: por (AM1_1191).
  Protochlorophyllide <=> Divinylprotochlorophyllide. Divinylprotochlorophyllide + NADPH + H+ <=> Protochlorophyllide + NADP+ (R06896, EC 1.3.1.75). Catalysed by divinyl chlorophyllide a 8-vinyl-reductase: nmrA.
  Chlorophyllide <=> Protochlorophyllide. Chlorophyllide + Oxidized ferredoxin + 2 ADP + 2 Orthophosphate <=> Protochlorophyllide + Reduced ferredoxin + 2 ATP + 2 H2O (R06282, EC 1.3.7.7). Catalysed by light-independent protochlorophyllide reductase subunit L: chlL (AM1_1445); light-independent protochlorophyllide reductase subunit N: chlN (AM1_1444); light-independent protochlorophyllide reductase subunit B: chlB (AM1_1539).
  Chlorophyllide <=> Chlorophyll a. Chlorophyllide + Phytyl diphosphate <=> Chlorophyll a + Diphosphate (R06284, EC 2.5.1.62). Catalysed by chlorophyll/bacteriochlorophyll a synthase: chlG (AM1_1019).
  Chlorophyllide b <=> Chlorophyll b. Chlorophyllide b + Phytyl diphosphate <=> Chlorophyll b + Diphosphate (R09067, EC 2.5.1.62). Catalysed by chlorophyll/bacteriochlorophyll a synthase: chlG.
  Bacteriochlorophyllide a <=> Geranylgeranyl bacteriochlorophyllide a. Geranylgeranyl diphosphate + Bacteriochlorophyllide a <=> Geranylgeranyl bacteriochlorophyllide a + Diphosphate (R11514, EC 2.5.1.133). Catalysed by chlorophyll/bacteriochlorophyll a synthase: chlG.
  Divinyl chlorophyllide a <=> Divinylprotochlorophyllide. Divinyl chlorophyllide a + NADP+ <=> Divinylprotochlorophyllide + NADPH + H+ (R06286, EC 1.3.1.33). Catalysed by protochlorophyllide reductase: por.
  Diplopterol <=> Squalene. Squalene + H2O <=> Diplopterol (R07323, EC 4.2.1.129). Catalysed by squalene-hopene/tetraprenyl-beta-curcumene cyclase: shc (AM1_4845).
  Bacteriochlorophyll a <=> Geranylgeranyl bacteriochlorophyllide a. Bacteriochlorophyll a + 3 NADP+ <=> Geranylgeranyl bacteriochlorophyllide a + 3 NADPH + 3 H+ (R11226, EC 1.3.1.111). Catalysed by geranylgeranyl diphosphate/geranylgeranyl-bacteriochlorophyllide a reductase: chlP.
  UDP-glucose <=> D-Glucose 1-phosphate. UTP + D-Glucose 1-phosphate <=> Diphosphate + UDP-glucose (R00289, EC 2.7.7.9). Catalysed by UTP---glucose-1-phosphate uridylyltransferase: mpg.
  D-Fructose <=> D-Fructose 6-phosphate. ATP + D-Fructose <=> ADP + D-Fructose 6-phosphate (R00760, EC 2.7.1.4). Catalysed by fructokinase: AM1_3943.
  Sucrose 6'-phosphate <=> Sucrose. Sucrose 6'-phosphate + H2O <=> Sucrose + Orthophosphate (R00805, EC 3.1.3.24). Catalysed by sucrose-6-phosphatase: spp (AM1_2884).
  Sucrose <=> D-Fructose. Sucrose + H2O <=> D-Fructose + D-Glucose (R00801, EC 3.2.1.20, 3.2.1.26). Catalysed by alpha-glucosidase: AM1_0142; beta-fructofuranosidase: AM1_5358.
  Sucrose <=> UDP-glucose. UDP-glucose + D-Fructose <=> UDP + Sucrose (R00806, EC 2.4.1.13). Catalysed by sucrose synthase: AM1_6048.
  Links UDP-glucose and UDP-6-sulfoquinovose. UDP-glucose + Sulfite <=> UDP-6-sulfoquinovose + H2O (R05775, EC 3.13.1.1). Catalysed by UDP-sulfoquinovose synthase: AM1_2812.
  Prephytoene diphosphate <=> all-trans-Phytoene + Diphosphate (R07270, EC 2.5.1.32). Catalysed by 15-cis-phytoene synthase: psy.
  Enzyme N6-(dihydrolipoyl)lysine + NAD+ <=> Enzyme N6-(lipoyl)lysine + NADH + H+ (R07618, EC 1.8.1.4). Catalysed by dihydrolipoyl dehydrogenase: lpdA.
  5-Bromo-L-tryptophan + Oxygen <=> 5-Bromoskatole + Cyanide ion + CO2 + Hydrogen peroxide + H+ (R13634, EC 1.3.3.18). Catalysed by 5-bromoskatole synthase: AM1_0779.

[Other genes on the map]
  plsX (AM1_0652): fatty acid/phospholipid synthesis protein PlsX [K03621; EC 2.3.1.274]

[Modules complete in this genome]
  Lysine biosynthesis, DAP aminotransferase pathway, aspartate => lysine (M00527)
  Tocopherol/tocotorienol biosynthesis, homogentisate + phytyl/geranylgeranyl-PP => tocopherol/tocotorienol (M00112)
  Valine/isoleucine biosynthesis, pyruvate => valine / 2-oxobutanoate => isoleucine (M00019)
  Cysteine biosynthesis, serine => cysteine (M00021)
  Tryptophan biosynthesis, chorismate => tryptophan (M00023)
  Riboflavin biosynthesis, plants and bacteria, GTP => riboflavin/FMN/FAD (M00125)
  C10-C20 isoprenoid biosynthesis, bacteria (M00364)
  C10-C20 isoprenoid biosynthesis, archaea (M00365)
  Threonine biosynthesis, aspartate => homoserine => threonine (M00018)
  Heme biosynthesis, plants and bacteria, glutamate => heme (M00121)
  C5 isoprenoid biosynthesis, non-mevalonate pathway (M00096)
  Lycopene biosynthesis, geranylgeranyl-PP => lycopene (M00097)
  Leucine biosynthesis, 2-oxoisovalerate => 2-oxoisocaproate (M00432)
  dTDP-L-Rha biosynthesis, Glc-1P => dTDP-L-Rha (M00793)
  Phylloquinone biosynthesis, chorismate (+ phytyl-PP) => phylloquinol (M00932)
  Zeaxanthin biosynthesis, lycopene => beta-carotene => zeaxanthin (M01045)
